Biotin metabolism in Salmonella enterica subsp enterica serovar Enteritidis str 13 1
Subsystem of AGORA2 Salmonella enterica subsp enterica serovar Enteritidis str 13 1, a genome-scale metabolic model of Salmonella enterica subsp enterica serovar Enteritidis str 13 1, version 2.01. It holds 19 reactions and 13 genes.

1. 8-amino-7-oxononanoate synthase, EC 2.3.1.47
   L-alanine + H+ + Pimeloyl-CoA <-> 8-Amino-7-oxononanoate + CO2 + CoA  (cytosol)

2. adenosylmethionine-8-amino-7-oxononanoate transaminase, EC 2.6.1.62
   8-Amino-7-oxononanoate + S-Adenosyl-L-methionine <-> S-Adenosyl-4-methylthio-2-oxobutanoate + 7,8-Diaminononanoate  (cytosol)
   Genes: 696866.4.2956.peg

3. dethiobiotin synthase, EC 6.3.3.3
   ATP + CO2 + 7,8-Diaminononanoate -> ADP + Dethiobiotin + 3 H+ + phosphate  (cytosol)
   Genes: 696866.4.2960.peg or 696866.4.3844.peg

4. Biotin synthase, EC 2.8.1.6
   S-Adenosyl-L-methionine + Dethiobiotin + Sulfur -> Biotin + 5-Deoxyadenosine + H+ + L-methionine  (cytosol)
   Genes: 696866.4.2957.peg

5. Biotin-amide amidohydrolase
   Biotin amide + H2O <-> Biotin + Ammonium  (cytosol)
   Genes: SEE13_RS27975 or WP_000800208.1

6. Biotin sulfoxide reductase, EC 1.-.-.-
   d-biotin d-sulfoxide + H+ + NADH -> Biotin + H2O + NAD+  (cytosol)
   Genes: SEE13_RS32610 or WP_000148453.1

7. Biotin sulfoxide reductase, EC 1.-.-.-
   d-biotin d-sulfoxide + H+ + NADPH -> Biotin + H2O + NADP+  (cytosol)
   Genes: WP_000148453.1 or SEE13_RS32610

8. biotin-carboxyl-carrier-protein:carbon-dioxide ligase (ADP-forming)
   Holocarboxylase (biotin covalent bound to Lys residue of apoC) + ATP + Bicarbonate -> ADP + Carboxybiotin-carboxyl-carrier protein + H+ + phosphate  (cytosol)
   Genes: (SEE13_RS35965 and unknown gene and SEE13_RS35970 and SEE13_RS40955) or WP_000815603.1

9. Biotinidase (Biotin), EC 3.5.1.12
   Biocytin + H2O -> Biotin + L-lysine  (cytosol)
   Genes: SEE13_RS27975 or WP_000800208.1

10. Malonyl-CoA methyltransferase BioC, EC 2.1.1.197
   S-Adenosyl-L-methionine + Malonyl-CoA -> S-Adenosyl-L-homocysteine + Malonyl-CoA methyl ester  (cytosol)

11. Malonyl-CoA condensation catalyzed by FabH
   H+ + Malonyl-[acyl-carrier protein] + Malonyl-CoA methyl ester -> 3-ketoglutaryl-ACP methyl ester + CO2 + CoA  (cytosol)

12. 3-ketoacyl-ACP-reductase (FabG)
   3-ketoglutaryl-ACP methyl ester + H+ + NADPH -> 3-hydroxyglutaryl-ACP methyl ester + NADP+  (cytosol)

13. 3-hydroxyacyl-ACP-dehydratase (FabZ)
   3-hydroxyglutaryl-ACP methyl ester -> Enoylglutaryl-ACP methyl ester + H2O  (cytosol)

14. Enoyl-ACP-reductase (FabI)
   Enoylglutaryl-ACP methyl ester + H+ + NADPH -> Glutaryl-ACP methyl ester + NADP+  (cytosol)

15. Glutaryl-ACP condensation catalyzed by FabB or FabF
   Glutaryl-ACP methyl ester + H+ + Malonyl-[acyl-carrier protein] -> 3-ketopimeloyl-ACP methyl ester + acyl carrier protein + CO2  (cytosol)

16. 3-ketoacyl-ACP-reductase (FabG)
   3-ketopimeloyl-ACP methyl ester + H+ + NADPH -> 3-hydroxypimeloyl-ACP methyl ester + NADP+  (cytosol)

17. 3-hydroxyacyl-ACP-dehydratase (FabZ)
   3-hydroxypimeloyl-ACP methyl ester -> Enoylpimeloyl-ACP methyl ester + H2O  (cytosol)

18. Enoyl-ACP-reductase (FabI)
   Enoylpimeloyl-ACP methyl ester + H+ + NADPH -> NADP+ + Pimeloyl-ACP methyl ester  (cytosol)

19. Cleavage of ester from pimeloyl-ACP methyl ester (BioH), EC 3.1.1.85
   H2O + Pimeloyl-ACP methyl ester -> H+ + methanol + Pimeloyl-ACP  (cytosol)
   Genes: 696866.4.1604_4.peg